374931.10 (emmamglass/PATHGENN): Valine, leucine and isoleucine biosynthesis
Organism: Haemophilus influenzae PittGG
17 reactions and 13 genes.
The model file names no subsystems; reactions are grouped by the subsystem or pathway that their identifiers have in BiGG, VMH, KEGG or MetaCyc, so a group may be only a fragment of its pathway.
Identifiers like hin:HI1585 are KEGG genes, often of other species, which seem to stand in for this genome's matching genes.

1. (S)-2-acetolactate pyruvate-lyase (carboxylating), EC 2.2.1.6, 4.1.3.18
   2 Pyruvate + H+ -> CO2 + (2S)-2-hydroxy-2-methyl-3-oxobutanoate  (cytosol)
   Genes: hin:HI1585 or hit:NTHI0894 or hiq:CGSHiGG_10210 or hit:NTHI1468

2. (R)-2,3-Dihydroxy-3-methylbutanoate:NADP+ oxidoreductase (isomerizing), EC 1.1.1.86
   NADPH + H+ + (2S)-2-hydroxy-2-methyl-3-oxobutanoate <-> (2R)-2,3-dihydroxy-3-methylbutanoate + NADP  (cytosol)
   Genes: hiq:CGSHiGG_06705

3. (R)-2,3-Dihydroxy-3-methylbutanoate hydro-lyase, EC 4.2.1.9
   (2R)-2,3-dihydroxy-3-methylbutanoate -> H2O + 3-Methyl-2-oxobutanoate  (cytosol)
   Genes: hiq:CGSHiGG_07165

4. 2-Isopropylmalate Synthase, EC 2.3.3.13, 4.1.3.12
   H2O + Acetyl-CoA + 3-Methyl-2-oxobutanoate -> 2-Isopropylmalate + CoA + H+  (cytosol)
   Genes: hih:NF38_00040 or hin:HI0986

5. Isopropylmalate Isomerase, EC 4.2.1.33
   2-Isopropylmalate <-> 2-Isopropylmaleate + H2O  (cytosol)
   Genes: hiq:CGSHiGG_08525 or hip:CGSHiEE_07020

6. Isopropylmalate Isomerase, EC 4.2.1.33
   3-Isopropylmalate <-> H2O + 2-Isopropylmaleate  (cytosol)
   Genes: hiq:CGSHiGG_08525 or hip:CGSHiEE_07020

7. Valine--Pyruvate Aminotransferase, EC 2.6.1.66
   Pyruvate + L-Valine <-> L-Alanine + 3-Methyl-2-oxobutanoate  (cytosol)
   Genes: hiq:CGSHiGG_04225

8. (S)-2-Acetolactate methylmutase, EC 1.1.1.86, 5.4.99.3
   (2S)-2-hydroxy-2-methyl-3-oxobutanoate <-> 2-Oxo-3-hydroxyisovalerate  (cytosol)
   Genes: hiq:CGSHiGG_06705

9. (R)-2,3-Dihydroxy-3-methylbutanoate:NADP+ oxidoreductase, EC 1.1.1.86
   NADP + 2,3-Dihydroxy-isovalerate <-> NADPH + H+ + 2-Oxo-3-hydroxyisovalerate  (cytosol)
   Genes: hiq:CGSHiGG_06705

10. (R)-2-Methylmalate Hydro-Lyase, EC 4.2.1.35
   D-Citramalate <-> H2O + Citraconate  (cytosol)
   Genes: hiq:CGSHiGG_08525 or hip:CGSHiEE_07020

11. 2-methylmaleate hydratase
   Citraconate + H2O <-> D-erythro-3-Methylmalate  (cytosol)
   Genes: hiq:CGSHiGG_08525 or hip:CGSHiEE_07020

12. (2R,3S)-3-methylmalate:NAD+ oxidoreductase, EC 1.1.1.85
   NAD + D-erythro-3-Methylmalate -> NADH + CO2 + 2-Oxobutyrate  (cytosol)
   Genes: hic:NTHIC486_01780 or hia:H733_1451

13. Acetolactate Synthase, EC 2.2.1.6
   Pyruvate + H+ + 2-Oxobutyrate <-> CO2 + 2-Aceto-2-hydroxybutanoate  (cytosol)
   Genes: hin:HI1585 or hit:NTHI0894 or hiq:CGSHiGG_10210 or hit:NTHI1468

14. (S)-2-Aceto-2-hydroxybutanoate:NADP+ oxidoreductase (isomerizing), EC 1.1.1.86, 5.4.99.3
   2-Aceto-2-hydroxybutanoate <-> (R)-3-Hydroxy-3-methyl-2-oxopentanoate  (cytosol)
   Genes: hiq:CGSHiGG_06705

15. (R)-2,3-Dihydroxy-3-methylpentanoate:NADP+ oxidoreductase, EC 1.1.1.86
   2,3-Dihydroxy-3-methylvalerate + NADP <-> NADPH + H+ + (R)-3-Hydroxy-3-methyl-2-oxopentanoate  (cytosol)
   Genes: hiq:CGSHiGG_06705

16. (2R,3S)-3-isopropylmalate:NAD+ oxidoreductase, EC 1.1.1.85
   NAD + 3-Isopropylmalate <-> 2-isopropyl-3-oxosuccinate + NADH + H+  (cytosol)
   Genes: hic:NTHIC486_01780 or hia:H733_1451

17. Dihydroxy-Acid Dehydratase, EC 4.2.1.9
   2,3-Dihydroxy-3-methylvalerate -> H2O + 3MOP  (cytosol)
   Genes: hiq:CGSHiGG_07165